# Pentose phosphate pathway - Francisella tularensis subsp. novicida F6168
KEGG pathway ftd00030
Organism: Francisella tularensis subsp. novicida F6168 (Prokaryotes > Bacteria > other Gammaproteobacteria > Francisella)
Genes are placed on KEGG's reference pathway by orthology. The organism may not use every step.
Class: Metabolism > Carbohydrate metabolism

[Pentose phosphate pathway, non-oxidative phase, fructose-6P => ribose-5P (module M00007, complete in this genome)]
1. D-Fructose 6-phosphate + D-Glyceraldehyde 3-phosphate <=> D-Erythrose 4-phosphate + D-Xylulose 5-phosphate (R01067, EC 2.2.1.1). Catalysed by transketolase: tkt (AS84_1180).
2. D-Erythrose 4-phosphate + D-Fructose 6-phosphate <=> Sedoheptulose 7-phosphate + D-Glyceraldehyde 3-phosphate. Sedoheptulose 7-phosphate + D-Glyceraldehyde 3-phosphate <=> D-Erythrose 4-phosphate + D-Fructose 6-phosphate (R08575, EC 2.2.1.2). Catalysed by transaldolase: tal (AS84_1757).
3. Sedoheptulose 7-phosphate + D-Glyceraldehyde 3-phosphate <=> D-Ribose 5-phosphate + D-Xylulose 5-phosphate (R01641, EC 2.2.1.1). Catalysed by transketolase: tkt.
4. D-Xylulose 5-phosphate <=> D-Ribulose 5-phosphate. D-Ribulose 5-phosphate <=> D-Xylulose 5-phosphate (R01529, EC 5.1.3.1). Catalysed by ribulose-phosphate 3-epimerase: rpe (AS84_1290).
5. D-Ribulose 5-phosphate <=> D-Ribose 5-phosphate. D-Ribose 5-phosphate <=> D-Ribulose 5-phosphate (R01056, EC 5.3.1.6). Catalysed by ribose 5-phosphate isomerase A: rpiA (AS84_1331).

[Pentose phosphate pathway (Pentose phosphate cycle) (module M00004, partly present)]
1. beta-D-Glucose 6-phosphate => D-Glucono-1,5-lactone 6-phosphate. Reaction R02736 or R10907. No gene is listed for this step.
2. D-Glucono-1,5-lactone 6-phosphate => 6-Phospho-D-gluconate. Reaction R02035. No gene is listed for this step.
3. 6-Phospho-D-gluconate => D-Ribulose 5-phosphate. Reaction R01528 or R10221. No gene is listed for this step.
4. D-Ribulose 5-phosphate <=> D-Xylulose 5-phosphate. Reaction R01529 (rpe), as in step 4 of module M00007.
5. From the product of step 3: D-Ribulose 5-phosphate <=> D-Ribose 5-phosphate. Reaction R01056 (rpiA), as in step 5 of module M00007.
6. D-Ribose 5-phosphate + D-Xylulose 5-phosphate <=> Sedoheptulose 7-phosphate + D-Glyceraldehyde 3-phosphate. Reaction R01641 (tkt), as in step 3 of module M00007.
7. Sedoheptulose 7-phosphate + D-Glyceraldehyde 3-phosphate <=> D-Erythrose 4-phosphate + D-Fructose 6-phosphate. Reaction R08575 (tal), as in step 2 of module M00007.
8. D-Erythrose 4-phosphate + D-Xylulose 5-phosphate <=> D-Fructose 6-phosphate + D-Glyceraldehyde 3-phosphate. Reaction R01067 (tkt), as in step 1 of module M00007.
9. D-Fructose 6-phosphate <=> alpha-D-Glucose 6-phosphate. alpha-D-Glucose 6-phosphate <=> D-Fructose 6-phosphate (R13199, EC 5.3.1.9). Catalysed by glucose-6-phosphate isomerase: pgi (AS84_5).
10. alpha-D-Glucose 6-phosphate <=> beta-D-Glucose 6-phosphate (R02739, EC 5.3.1.9). Catalysed by glucose-6-phosphate isomerase: pgi.

[Further reactions]
* D-Fructose 1,6-bisphosphate <=> D-Glyceraldehyde 3-phosphate. D-Fructose 1,6-bisphosphate <=> Glycerone phosphate + D-Glyceraldehyde 3-phosphate (R01068, EC 4.1.2.13). Catalysed by fructose-bisphosphate aldolase, class II: fba (AS84_1184).
* D-Ribose 5-phosphate <=> 5-Phospho-alpha-D-ribose 1-diphosphate. ATP + D-Ribose 5-phosphate <=> AMP + 5-Phospho-alpha-D-ribose 1-diphosphate (R01049, EC 2.7.6.1). Catalysed by ribose-phosphate pyrophosphokinase: prs (AS84_1516).
* D-Fructose 1,6-bisphosphate => D-Fructose 6-phosphate. D-Fructose 1,6-bisphosphate + H2O <=> D-Fructose 6-phosphate + Orthophosphate (R00762, EC 3.1.3.11). Catalysed by fructose-1,6-bisphosphatase II: glpX (AS84_406).
* alpha-D-Glucose 6-phosphate <=> beta-D-Fructose 6-phosphate (R02740, EC 5.3.1.9). Catalysed by glucose-6-phosphate isomerase: pgi.
* alpha-D-Ribose 1-phosphate <=> D-Ribose 5-phosphate (R01057, EC 5.4.2.2, 5.4.2.7). Catalysed by phosphoglucomutase: pgm (AS84_172); phosphopentomutase: deoB (AS84_891).
* 2-Deoxy-D-ribose 1-phosphate <=> 2-Deoxy-D-ribose 5-phosphate (R02749, EC 5.4.2.7). Catalysed by phosphopentomutase: deoB.
* 2-Deoxy-D-ribose 5-phosphate <=> D-Glyceraldehyde 3-phosphate. 2-Deoxy-D-ribose 5-phosphate <=> D-Glyceraldehyde 3-phosphate + Acetaldehyde (R01066, EC 4.1.2.4). Catalysed by deoxyribose-phosphate aldolase: deoC (AS84_892).

[Modules complete in this genome]
* PRPP biosynthesis, ribose-5P => PRPP (M00005)
* Pentose phosphate pathway, non-oxidative phase, fructose-6P => ribose-5P (M00007)
